Nucleotide salvage pathway in Clostridium viride DSM 6836
Subsystem of AGORA 1.03 Clostridium viride DSM 6836, a genome-scale metabolic model of Clostridium viride DSM 6836. It holds 3 reactions and 2 genes.

- Guanine + 5-Phospho-alpha-D-ribose 1-diphosphate → GMP + Diphosphate in the cytosol. Guanine Phosphoribosyltransferase (EC 2.4.2.22, 2.4.2.7, 2.4.2.8), encoded by g.240353.CDS.1164.
- Hypoxanthine + 5-Phospho-alpha-D-ribose 1-diphosphate → IMP + Diphosphate in the cytosol. Hypoxanthine Phosphoribosyltransferase (Hypoxanthine) (EC 2.4.2.8), encoded by g.240353.CDS.1164.
- 5-Phospho-alpha-D-ribose 1-diphosphate + uracil → Diphosphate + UMP in the cytosol. uracil phosphoribosyltransferase (EC 2.4.2.9), encoded by unknown gene and g.240353.CDS.1773.